SRR9220222.asm1 (Gibbons-Lab/2021_microbiome_course_data): Channel-type facilitator
Organism: an organism or community that the file does not name
3 reactions and 10 genes.
The model file names no subsystems; reactions are grouped by the subsystem or pathway that their identifiers have in BiGG, VMH, KEGG or MetaCyc, so a group may be only a fragment of its pathway.

1. Potassium transport out via proton antiport
   H+ [extracellular space] + Potassium [cytosol] → H+ [cytosol] + Potassium [extracellular space]
   Genes: k141_123_90

2. Nitrite transport, extracellular
   Nitrite [cytosol] ⇌ Nitrite [extracellular space]
   Genes: k141_123_42 or k141_123_61 or k141_226_30 or k141_54_12 or k141_64_5

3. Cation Diffusion Facilitator (Cdf) Tcdb:2.A.4.2.3
   Zinc [extracellular space] → Zinc [cytosol]
   Genes: k141_120_50 or k141_160_12 or k141_6_16 or k141_76_34

Genes: k141_123_90, k141_123_42, k141_123_61, k141_226_30, k141_54_12, k141_64_5, k141_120_50, k141_160_12, k141_6_16, k141_76_34